beta-Alanine metabolism - Neisseria meningitidis 053442 (serogroup C)
KEGG pathway nmn00410
Organism: Neisseria meningitidis 053442 (serogroup C) (Prokaryotes > Bacteria > Betaproteobacteria > Neisseria)
Genes are placed on KEGG's reference pathway by orthology. The organism may not use every step.
Class: Metabolism > Metabolism of other amino acids

## Reactions
beta-Alanine => Pantothenate. ATP + (R)-Pantoate + beta-Alanine <=> AMP + Diphosphate + Pantothenate (R02473, EC 6.3.2.1). Catalysed by pantoate--beta-alanine ligase: panC (NMCC_0830).
L-Aspartate => beta-Alanine. L-Aspartate <=> beta-Alanine + CO2 (R00489, EC 4.1.1.11). Catalysed by aspartate 1-decarboxylase: panD (NMCC_1195).
